1382926.3 (emmamglass/Bacterial_Pathogens_GENRE_Database): Nitrogen metabolism
Organism: Helicobacter pylori oki828
7 reactions and 9 genes.
The model file names no subsystems; reactions are grouped by the subsystem or pathway that their identifiers have in BiGG, VMH, KEGG or MetaCyc, so a group may be only a fragment of its pathway.
Gene identifiers with a prefix, such as hpyh:HPOKI828_04655, appear to be sequence matches in KEGG and can belong to other species.

1. ATP:carbamate phosphotransferase (rxn01016_c), EC 2.7.2.2
   Carbamate + ATP <=> ADP + Carbamoylphosphate  (cytosol)
   Genes: hpyh:HPOKI828_04655 or haxi:HAALTHF_04080n or hpyh:HPOKI828_06235

2. ethylnitronate:oxygen 2-oxidoreductase (nitrite-forming) (rxn14250_c), EC 1.13.12.16
   Ethylnitronate + FMNH2 + O2 + H+ <=> FMN + H2O + Acetaldehyde + Nitrite  (cytosol)
   Genes: hpyd:HPOKI128_03690

3. ammonium-hydroxide:NADP+ oxidoreductase (rxn14028_c), EC 1.7.1.4
   Nitrite + 3 NADH + 4 H+ => NH4OH + H2O + 3 NAD  (cytosol)
   Genes: pca:Pcar_2879

4. nitrite:acceptor oxidoreductase (rxn14358_c), EC 1.7.99.4
   H2O + Nitrite + A <=> Nitrate + AH2  (cytosol)
   Genes: sun:SUN_0302

5. Nitrous-Oxide:Ferricytochrome-C Oxidoreductase (rxn05801_c), EC 1.7.2.5
   2 NO + AH2 <=> Nitrous oxide + H2O + A  (cytosol)
   Genes: snl:BJD96_07250 or nox:C5F49_07830

6. Ammonia:ferredoxin oxidoreductase (rxn05893_c), EC 1.7.7.1
   2 H2O + NH3 + 6 Oxidizedferredoxin <=> 7 H+ + Nitrite + 6 Reducedferredoxin  (cytosol)

7. reduced ferredoxin:dinitrogen oxidoreductase (ATP-hydrolysing) (rxn06874_c), EC 1.18.6.1
   N2 + 16 H2O + 16 ATP + 8 Reducedferredoxin <=> 16 ADP + 16 Phosphate + 2 NH3 + 6 H+ + 8 Oxidizedferredoxin + H2  (cytosol)
   Genes: mvu:Metvu_0884